Gut microbiome atlas model msp_0387: Starch and sucrose metabolism
Organism: Firmicutes bacterium CAG:882 (metagenomic species pangenome msp_0387)
20 reactions.
The model file names no subsystems; reactions are grouped by the subsystem or pathway that their identifiers have in BiGG, VMH, KEGG or MetaCyc, so a group may be only a fragment of its pathway.

1. beta-D-Glucoside glucohydrolase (rxn00020), EC 3.2.1.21
   H2O + CELB → 2 beta-D-Glucose  (cytosol)

2. 1,4-beta-D-Glucan glucohydrolase (rxn00222), EC 3.2.1.74, 3.2.1.21
   H2O + CELB → 2 D-Glucose  (cytosol)

3. Cellobiose:orthophosphate alpha-D-glucosyltransferase (rxn00698), EC 2.4.1.20
   Phosphate + H+ + CELB ⇌ D-Glucose + Glucose-1-phosphate  (cytosol)

4. Amylomaltase (maltotriose) (rxn08126), EC 2.4.1.25
   Maltose + Amylotriose ⇌ D-Glucose + Maltotetraose  (cytosol)

5. Amylomaltase (maltotetraose) (rxn08127), EC 2.4.1.25
   Maltose + Maltotetraose ⇌ D-Glucose + Maltopentaose  (cytosol)

6. Amylomaltase (maltopentaose) (rxn08128), EC 2.4.1.25
   Maltose + Maltopentaose ⇌ D-Glucose + Maltohexaose  (cytosol)

7. ATP:alpha-D-glucose-1-phosphate adenyltransferase (rxn00695), EC 2.7.7.27
   ATP + Glucose-1-phosphate ⇌ PPi + ADPglucose  (cytosol)

8. CTP:D-glucose-1-phosphate cytidylyltransferase (rxn00702), EC 2.7.7.33
   CTP + Glucose-1-phosphate ⇌ PPi + CDP-glucose  (cytosol)

9. 1,4-alpha-D-Glucan:orthophosphate alpha-D-glucosyltransferase (rxn06096), EC 2.4.1.1
   Phosphate + H+ + Starch ⇌ Glucose-1-phosphate + Amylose  (cytosol)

10. UDP-D-glucuronate carboxy-lyase (rxn01007), EC 4.1.1.35
   H+ + UDPglucuronate ⇌ CO2 + UDP-xylose  (cytosol)

11. beta-D-Glucose 1-phosphate 1,6-phosphomutase (rxn01967), EC 5.4.2.6
   beta-D-Glucose 1-phosphate ⇌ beta-D-Glucose 6-phosphate  (cytosol)

12. Protein-N(pai)-phosphohistidine:sugar N(pai)-phosphotransferase (rxn05899), EC 2.7.1.69
   H+ + Sucrose + Protein N-pros-phosphohistidine → 6-Phosphosucrose + Protein histidine  (cytosol)

13. Sucrose 6-phosphate fructohydrolase (rxn02760), EC 3.2.1.26
   H2O + 6-Phosphosucrose → D-glucose-6-phosphate + D-Fructose  (cytosol)

14. Dextrin 6-alpha-D-glucanohydrolase (rxn06094), EC 3.2.1.33
   H2O + Starch → D-Glucose + Amylose  (cytosol)

15. Cyclomaltodextrin dextrin-hydrolase (decyclizing) (rxn06316), EC 3.2.1.54
   H2O + Cyclomaltodextrin → Maltodextrin  (cytosol)

16. D-Glucoside glucohydrolase (rxn06403), EC 3.2.1.21
   H2O + D-Glucoside → D-Glucose + ROH  (cytosol)

17. rxn11965, EC 2.7.1.69
   H+ + TRHL + Protein N-pros-phosphohistidine → Trehalose 6-phosphate + Protein histidine  (cytosol)

18. 1,4-alpha-D-Glucan maltohydrolase (rxn06097), EC 3.2.1.2
   Starch → 4 D-Glucose + Maltose  (cytosol)

19. alpha-D-Glucoside glucohydrolase (rxn00022), EC 3.2.1.20
   H2O + Maltose → 2 D-Glucose  (cytosol)

20. Protein-N(pai)-phosphohistidine:sugar N(pai)-phosphotransferase (rxn06592), EC 2.7.1.69
   H+ + Maltose + Protein N-pros-phosphohistidine → maltose-6-phosphate + Protein histidine  (cytosol)